Model Exported from COBRA Toolbox (emilpaulitz/PCM): MetaCyc:L-lysine biosynthesis VI
Organism: an organism or community that the file does not name
14 reactions and 9 genes.

reaction | equation | compartment | EC | gene rule | PMID
R00480_EXP_1: ATP:L-aspartate 4-phosphotransferase | Adenosine 5-triphosphate + Aspartate + 69.2518 prot_G00353 → Adenosine 5-diphosphate + Aspartyl-4-phosphate | chloroplast | 2.7.2.4 | ATTaz_0_1G37510 | -
R02291_REV: L-Aspartate-4-semialdehyde:NADP+ oxidoreductase (phosphorylating) (reversible) | Nicotinamide adenine dinucleotide phosphate - reduced + H+, proton + Aspartyl-4-phosphate + 0.446751 prot_standard → Nicotinamide adenine dinucleotide phosphate + Orthophosphate + Aspartate 4-semialdehyde | chloroplast | 1.2.1.11 | - | -
DHDPS_h: Tetrahydrodipicolinate synthase | Pyruvate + Aspartate 4-semialdehyde + 0.0201081 prot_G00407 → H2O, water + H+, proton + (2S,4S)-4-Hydroxy-2,3,4,5-tetrahydrodipicolinate | chloroplast | 4.3.3.7 | ATTaz_0_2G44350 | -
DAPAT_h: DAP aminotransferase | H2O, water + Glutamate + H+, proton + 2,3,4,5-Tetrahydrodipicolinate + 0.614898 prot_G00959 → alpha-Ketoglutarate, 2-Oxoglutarate + Diaminopimelate | chloroplast | 2.6.1.83 | ATTaz_0_4G40800 | -
R07613: LL-2,6-diaminoheptanedioate:2-oxoglutarate aminotransferase | alpha-Ketoglutarate, 2-Oxoglutarate + Diaminopimelate + 0.614898 prot_G00959 → H2O, water + Glutamate + H+, proton + 2,3,4,5-Tetrahydrodipicolinate | chloroplast | 2.6.1.83 | ATTaz_0_4G40800 | -
R07613_REV: LL-2,6-diaminoheptanedioate:2-oxoglutarate aminotransferase (reversible) | H2O, water + Glutamate + H+, proton + 2,3,4,5-Tetrahydrodipicolinate + 0.614898 prot_G00959 → alpha-Ketoglutarate, 2-Oxoglutarate + Diaminopimelate | chloroplast | 2.6.1.83 | ATTaz_0_4G40800 | -
R02735: LL-2,6-Diaminoheptanedioate 2-epimerase | Diaminopimelate + 0.070395 prot_G00855 → meso-Diaminopimelate | chloroplast | 5.1.1.7 | ATTaz_0_3G49140 | -
DAPDC_h_EXP_1: DAP decarboxylase | H+, proton + meso-Diaminopimelate + 0.795243 prot_G00907 → CO2, carbon dioxide + Lysine | chloroplast | 4.1.1.20 | ATTaz_0_3G23620 | -
DAPDC_h_EXP_2: DAP decarboxylase | H+, proton + meso-Diaminopimelate + 0.804384 prot_G01516 → CO2, carbon dioxide + Lysine | chloroplast | 4.1.1.20 | ATTaz_0_5G20130 | -
R02735_REV: LL-2,6-Diaminoheptanedioate 2-epimerase (reversible) | meso-Diaminopimelate + 0.070395 prot_G00855 → Diaminopimelate | chloroplast | 5.1.1.7 | ATTaz_0_3G49140 | -
R02291: L-Aspartate-4-semialdehyde:NADP+ oxidoreductase (phosphorylating) | Nicotinamide adenine dinucleotide phosphate + Orthophosphate + Aspartate 4-semialdehyde + 0.446751 prot_standard → Nicotinamide adenine dinucleotide phosphate - reduced + H+, proton + Aspartyl-4-phosphate | chloroplast | 1.2.1.11 | - | -
R00480_EXP_2: ATP:L-aspartate 4-phosphotransferase | Adenosine 5-triphosphate + Aspartate + 42.631 prot_G00843 → Adenosine 5-diphosphate + Aspartyl-4-phosphate | chloroplast | 2.7.2.4 | ATTaz_0_3G11110 | -
R00480_EXP_3: ATP:L-aspartate 4-phosphotransferase | Adenosine 5-triphosphate + Aspartate + 69.8682 prot_G01073 → Adenosine 5-diphosphate + Aspartyl-4-phosphate | chloroplast | 2.7.2.4 | ATTaz_0_4G27040 | -
R00480_EXP_4: ATP:L-aspartate 4-phosphotransferase | Adenosine 5-triphosphate + Aspartate + 43.3834 prot_G01507 → Adenosine 5-diphosphate + Aspartyl-4-phosphate | chloroplast | 2.7.2.4 | ATTaz_0_5G21170 | -